# Cardiolipin Biosynthesis CL(20:3(8Z,11Z,14Z)/20:3(8Z,11Z,14Z)/18:2(9Z,12Z)/18:2(9Z,12Z)) (SMP0079773, PW080789)

Organism: Bos taurus
Category: Metabolic

## Reactions and transport
1. NADH + Dihydroxyacetone phosphate + Hydrogen Ion => NAD + Glycerol 3-phosphate; catalysed by Glycerol-3-phosphate dehydrogenase [NAD(+)], cytoplasmic (GPD1)
2. Dihomo-gamma-Linolenoyl-CoA + Glycerol 3-phosphate => Coenzyme A + LPA(20:3(8Z,11Z,14Z)/0:0); catalysed by Dihydroxyacetone phosphate acyltransferase (GNPAT)
3. Dihomo-gamma-Linolenoyl-CoA + LPA(20:3(8Z,11Z,14Z)/0:0) => Coenzyme A + PA(20:3(8Z,11Z,14Z)/20:3(8Z,11Z,14Z)); catalysed by 1-acyl-sn-glycerol-3-phosphate acyltransferase delta (AGPAT4)
4. Transport: PA(20:3(8Z,11Z,14Z)/20:3(8Z,11Z,14Z)) [Mitochondrial Outer Membrane] => PA(20:3(8Z,11Z,14Z)/20:3(8Z,11Z,14Z)) [Mitochondrial Inner Membrane]
5. Cytidine triphosphate + PA(20:3(8Z,11Z,14Z)/20:3(8Z,11Z,14Z)) => CDP-DG(20:3(8Z,11Z,14Z)/20:3(8Z,11Z,14Z)) + Pyrophosphate; catalysed by Phosphatidate cytidylyltransferase 2 (CDS2); EC 2.7.7.41
6. CDP-DG(20:3(8Z,11Z,14Z)/20:3(8Z,11Z,14Z)) + Glycerol 3-phosphate => Cytidine monophosphate + PGP(20:3(8Z,11Z,14Z)/20:3(8Z,11Z,14Z)); catalysed by CDP-diacylglycerol--glycerol-3-phosphate 3-phosphatidyltransferase, mitochondrial (PGS1); EC 2.7.8.5
7. PGP(20:3(8Z,11Z,14Z)/20:3(8Z,11Z,14Z)) + Water => PG(20:3(8Z,11Z,14Z)/20:3(8Z,11Z,14Z)) + Phosphate; catalysed by Protein tyrosine phosphatase, mitochondrial 1 (PTPMT1)
8. CDP-DG(18:2(9Z,12Z)/18:2(9Z,12Z)) + PG(20:3(8Z,11Z,14Z)/20:3(8Z,11Z,14Z)) => Cytidine monophosphate + CL(20:3(8Z,11Z,14Z)/20:3(8Z,11Z,14Z)/18:2(9Z,12Z)/18:2(9Z,12Z)); catalysed by CRLS1 protein (CRLS1)

## Linked pathways
Glycolysis via Dihydroxyacetone phosphate

## Proteins
Glycerol-3-phosphate dehydrogenase [NAD(+)], cytoplasmic (GPD1, Q5EA88); Phosphatidate cytidylyltransferase 2 (CDS2, A0JNC1); Dihydroxyacetone phosphate acyltransferase (GNPAT, A4IF87); CDP-diacylglycerol--glycerol-3-phosphate 3-phosphatidyltransferase, mitochondrial (PGS1, Q2KJ28); CRLS1 protein (CRLS1, A5PJS7); Protein tyrosine phosphatase, mitochondrial 1 (PTPMT1, Q2NKZ7); 1-acyl-sn-glycerol-3-phosphate acyltransferase delta (AGPAT4, Q5E9R2)

## Metabolites
CDP-DG(18:2(9Z,12Z)/18:2(9Z,12Z)); CDP-DG(20:3(8Z,11Z,14Z)/20:3(8Z,11Z,14Z)); CL(20:3(8Z,11Z,14Z)/20:3(8Z,11Z,14Z)/18:2(9Z,12Z)/18:2(9Z,12Z)); Coenzyme A; Cytidine monophosphate; Cytidine triphosphate; Dihomo-gamma-Linolenoyl-CoA; Dihydroxyacetone phosphate; Glycerol 3-phosphate; Hydrogen Ion; LPA(20:3(8Z,11Z,14Z)/0:0); NAD; NADH; PA(20:3(8Z,11Z,14Z)/20:3(8Z,11Z,14Z)); PG(20:3(8Z,11Z,14Z)/20:3(8Z,11Z,14Z)); PGP(20:3(8Z,11Z,14Z)/20:3(8Z,11Z,14Z)); Phosphate; Pyrophosphate; Water

## Summary
Cardiolipin (CL) is an important component of the inner mitochondrial membrane where it constitutes about 20% of the total lipid composition. It is essential for the optimal function of numerous enzymes that are involved in mitochondrial energy metabolism. (Wikipedia) Cardiolipin biosynthesis occurs mainly in the mitochondria, but there also exists an alternative synthesis route for CDP-diacylglycerol that takes place in the endoplasmic reticulum. This second route may supplement this pathway. All membrane-localized enzymes are coloured dark green in the image. First, dihydroxyacetone phosphate (or glycerone phosphate) from glycolysis is used by the cytosolic enzyme glycerol-3-phosphate dehydrogenase [NAD(+)] to synthesize sn-glycerol 3-phosphate. Second, the mitochondrial outer membrane enzyme glycerol-3-phosphate acyltransferase esterifies an acyl-group to the sn-1 position of sn-glycerol 3-phosphate to form 1-acyl-sn-glycerol 3-phosphate (lysophosphatidic acid or LPA). Third, the enzyme 1-acyl-sn-glycerol-3-phosphate acyltransferase converts LPA into phosphatidic acid (PA or 1,2-diacyl-sn-glycerol 3-phosphate) by esterifying an acyl-group to the sn-2 position of the glycerol backbone. PA is then transferred to the inner mitochondrial membrane to continue cardiolipin synthesis. Fourth, magnesium-dependent phosphatidate cytidylyltransferase catalyzes the conversion of PA into CDP-diacylglycerol. Fifth, CDP-diacylglycerol--glycerol-3-phosphate 3-phosphatidyltransferase synthesizes phosphatidylglycerophosphate (PGP). Sixth, phosphatidylglycerophosphatase and protein-tyrosine phosphatase dephosphorylates PGP to form phosphatidylglycerol (PG). Last, cardiolipin synthase catalyzes the synthesis of cardiolipin by transferring a phosphatidyl group from a second CDP-diacylglycerol to PG. It requires a divalent metal cation cofactor.